blankName (JBiaggi/GECKO): Transport, ER membrane to Golgi membrane
Organism: Yarrowia lipolytica CLIB122
9 reactions.

- diglyceride [endoplasmic reticulum membrane] -> diglyceride [Golgi membrane]. diglyceride transport, ER membrane-Golgi membrane, no gene assigned.
- phosphatidate [endoplasmic reticulum membrane] -> phosphatidate [Golgi membrane]. phosphatidate transport, ER membrane-Golgi membrane, no gene assigned.
- phosphatidate [Golgi membrane] -> phosphatidate [endoplasmic reticulum membrane]. phosphatidate transport, ER membrane-Golgi membrane (reversible), no gene assigned.
- 1-phosphatidyl-1D-myo-inositol [endoplasmic reticulum membrane] -> 1-phosphatidyl-1D-myo-inositol [Golgi membrane]. 1-phosphatidyl-1D-myo-inositol transport, ER membrane-Golgi membrane, no gene assigned.
- 1-phosphatidyl-1D-myo-inositol [Golgi membrane] -> 1-phosphatidyl-1D-myo-inositol [endoplasmic reticulum membrane]. 1-phosphatidyl-1D-myo-inositol transport, ER membrane-Golgi membrane (reversible), no gene assigned.
- phosphatidyl-L-serine [endoplasmic reticulum membrane] -> phosphatidyl-L-serine [Golgi membrane]. phosphatidyl-L-serine transport, ER membrane-Golgi membrane, no gene assigned.
- phosphatidyl-L-serine [Golgi membrane] -> phosphatidyl-L-serine [endoplasmic reticulum membrane]. phosphatidyl-L-serine transport, ER membrane-Golgi membrane (reversible), no gene assigned.
- phosphatidylethanolamine [Golgi membrane] -> phosphatidylethanolamine [endoplasmic reticulum membrane]. phosphatidylethanolamine transport, Golgi membrane-ER membrane, no gene assigned.
- phosphatidylethanolamine [endoplasmic reticulum membrane] -> phosphatidylethanolamine [Golgi membrane]. phosphatidylethanolamine transport, Golgi membrane-ER membrane (reversible), no gene assigned.